Pathway: Vancomycin resistance - Rhizobium sp. N731
KEGG pathway rhx01502
Organism: Rhizobium sp. N731 (Prokaryotes > Bacteria > Alphaproteobacteria > Rhizobium)
The steps and any description are KEGG's general ones. This genome's genes are matched to them by orthology.
Class: Human Diseases > Drug resistance: antimicrobial

Genes
  ddlA (AMK02_CH02538): D-alanine--D-alanine ligase A [K01921; EC 6.3.2.4]
  ddl (AMK02_CH02940): D-alanine--D-alanine ligase [K01921; EC 6.3.2.4]
  AMK02_PC00064: D-alanine--D-alanine ligase domain-containing protein [K01921; EC 6.3.2.4]
  alr (AMK02_CH01488): alanine racemase [K01775; EC 5.1.1.1]
  dadX (AMK02_PD00395): alanine racemase [K01775; EC 5.1.1.1]
  murF (AMK02_CH02948): UDP-N-acetylmuramoyl-tripeptide--D-alanyl-D-alanine ligase [K01929; EC 6.3.2.10]
  mraY (AMK02_CH02947): phospho-N-acetylmuramoyl-pentapeptide-transferase [K01000; EC 2.7.8.13]
  murG (AMK02_CH02944): undecaprenyldiphospho-muramoylpentapeptide beta-N-acetylglucosaminyltransferase [K02563; EC 2.4.1.227]
